One subsystem of Sphingomonas_sp_MAG_01_testmultiplegenomes (TheMEMOLab/SalmonMicrobialGenomeAtlas_SMGA), a genome-scale metabolic model of an organism or community that the file does not name: 30 reactions and 35 genes.

1. 6-phospho-beta-glucosidase, EC 3.2.1.86
   H2O + Salicin 6-phosphate => 2-(Hydroxymethyl)phenol + D-Glucose 6-phosphate  (cytosol)
   Genes: Sphingomonas_sp._MAG_01__testmultiplegenomes.RAST.CDS.3436

2. Glucose-6-Phosphate Isomerase, EC 5.3.1.9
   D-Glucose 6-phosphate <=> D-Fructose 6-phosphate  (cytosol)
   Genes: Sphingomonas_sp._MAG_01__testmultiplegenomes.RAST.CDS.3770

3. beta-D-Glucose 6-phosphate ketol-isomerase, EC 5.3.1.9
   beta-D-glucose 6-phosphate <=> D-Fructose 6-phosphate  (cytosol)
   Genes: Sphingomonas_sp._MAG_01__testmultiplegenomes.RAST.CDS.3770

4. Phosphoglucomutase, EC 5.4.2.2, 5.4.2.5, 5.4.2.8
   D-Glucose 1-phosphate <=> D-Glucose 6-phosphate  (cytosol)
   Genes: Sphingomonas_sp._MAG_01__testmultiplegenomes.RAST.CDS.2180

5. Salicin 6 phosphate glucohydrolase
   H2O + Salicin 6-phosphate => 2-(Hydroxymethyl)phenol + beta-D-glucose 6-phosphate  (cytosol)
   Genes: Sphingomonas_sp._MAG_01__testmultiplegenomes.RAST.CDS.3436

6. Arbutin 6-phosphate glucohydrolase, EC 3.2.1.86
   Arbutin 6-phosphate + H2O => D-Glucose 6-phosphate + Hydroquinone  (cytosol)
   Genes: Sphingomonas_sp._MAG_01__testmultiplegenomes.RAST.CDS.3436

7. Arbutin 6-phosphate glucohydrolase
   Arbutin 6-phosphate + H2O => beta-D-glucose 6-phosphate + Hydroquinone  (cytosol)
   Genes: Sphingomonas_sp._MAG_01__testmultiplegenomes.RAST.CDS.3436

8. Acetyl Coenzyme A Synthetase, EC 6.2.1.1
   Acetate + ATP + CoA => Acetyl-CoA + AMP + Diphosphate  (cytosol)
   Genes: Sphingomonas_sp._MAG_01__testmultiplegenomes.RAST.CDS.1895

9. pyruvate dehydrogenase (dihydrolipoamide) reversible, EC 2.3.1.12, 2.3.1.168
   S-Acetyldihydrolipoamide + CoA <=> Acetyl-CoA + dihydrolipoamide  (cytosol)
   Genes: Sphingomonas_sp._MAG_01__testmultiplegenomes.RAST.CDS.3969

10. pyruvate dehydrogenase (dihydrolipoamide dehydrogenase)
   dihydrolipoamide + NAD+ => H+ + lipoamide + NADH  (cytosol)
   Genes: (Sphingomonas_sp._MAG_01__testmultiplegenomes.RAST.CDS.1704 or Sphingomonas_sp._MAG_01__testmultiplegenomes.RAST.CDS.1296) or (Sphingomonas_sp._MAG_01__testmultiplegenomes.RAST.CDS.115 or Sphingomonas_sp._MAG_01__testmultiplegenomes.RAST.CDS.1694) or Sphingomonas_sp._MAG_01__testmultiplegenomes.RAST.CDS.3966

11. alcohol dehydrogenase (ethanol), EC 1.1.1.1, 1.1.1.71
   Ethanol + NAD+ <=> Acetaldehyde + H+ + NADH  (cytosol)
   Genes: Sphingomonas_sp._MAG_01__testmultiplegenomes.RAST.CDS.3372 or Sphingomonas_sp._MAG_01__testmultiplegenomes.RAST.CDS.2269 or Sphingomonas_sp._MAG_01__testmultiplegenomes.RAST.CDS.711 or Sphingomonas_sp._MAG_01__testmultiplegenomes.RAST.CDS.3811 or Sphingomonas_sp._MAG_01__testmultiplegenomes.RAST.CDS.1192 or Sphingomonas_sp._MAG_01__testmultiplegenomes.RAST.CDS.1200

12. 6-phospho-beta-glucosidase
   6-Phospho-beta-D-glucosyl-(1,4)-D-glucose + H2O => D-Glucose 6-phosphate + D-glucose  (cytosol)
   Genes: Sphingomonas_sp._MAG_01__testmultiplegenomes.RAST.CDS.3436

13. aldose 1-epimerase (glucose), reversible
   beta D-glucose <=> D-glucose  (cytosol)
   Genes: Sphingomonas_sp._MAG_01__testmultiplegenomes.RAST.CDS.2604 or Sphingomonas_sp._MAG_01__testmultiplegenomes.RAST.CDS.1099

14. Hexokinase (D-Glucose:ATP), EC 2.7.1.1, 2.7.1.2
   ATP + D-glucose => ADP + D-Glucose 6-phosphate + H+  (cytosol)
   Genes: Sphingomonas_sp._MAG_01__testmultiplegenomes.RAST.CDS.70

15. Enolase, EC 4.2.1.11
   D-Glycerate 2-phosphate <=> H2O + Phosphoenolpyruvate  (cytosol)
   Genes: Sphingomonas_sp._MAG_01__testmultiplegenomes.RAST.CDS.3329

16. Pyruvate Kinase, EC 2.7.1.40
   ADP + H+ + Phosphoenolpyruvate => ATP + Pyruvate  (cytosol)
   Genes: Sphingomonas_sp._MAG_01__testmultiplegenomes.RAST.CDS.3020

17. L-Lactate Dehydrogenase, EC 1.1.1.27
   L-lactate + NAD+ <=> H+ + NADH + Pyruvate  (cytosol)
   Genes: Sphingomonas_sp._MAG_01__testmultiplegenomes.RAST.CDS.2518 or Sphingomonas_sp._MAG_01__testmultiplegenomes.RAST.CDS.3663

18. Pyruvate,phosphate dikinase., EC 2.7.9.1
   ATP + phosphate + Pyruvate => AMP + H+ + Phosphoenolpyruvate + Diphosphate  (cytosol)
   Genes: Sphingomonas_sp._MAG_01__testmultiplegenomes.RAST.CDS.1968 or Sphingomonas_sp._MAG_01__testmultiplegenomes.RAST.CDS.2573

19. GTP:Pyruvate O2-Phosphotransferase
   GDP + H+ + Phosphoenolpyruvate => GTP + Pyruvate  (cytosol)
   Genes: Sphingomonas_sp._MAG_01__testmultiplegenomes.RAST.CDS.3020

20. CTP:Pyruvate O2-Phosphotransferase
   CDP + H+ + Phosphoenolpyruvate => CTP + Pyruvate  (cytosol)
   Genes: Sphingomonas_sp._MAG_01__testmultiplegenomes.RAST.CDS.3020

21. UTP:Pyruvate O2-Phosphotransferase
   H+ + Phosphoenolpyruvate + UDP => Pyruvate + UTP  (cytosol)
   Genes: Sphingomonas_sp._MAG_01__testmultiplegenomes.RAST.CDS.3020

22. DATP:Pyruvate O2-Phosphotransferase, EC 2.7.1.40
   dADP + H+ + Phosphoenolpyruvate => dATP + Pyruvate  (cytosol)
   Genes: Sphingomonas_sp._MAG_01__testmultiplegenomes.RAST.CDS.3020

23. DATP:Pyruvate O2-Phosphotransferase
   dGDP + H+ + Phosphoenolpyruvate => dGTP + Pyruvate  (cytosol)
   Genes: Sphingomonas_sp._MAG_01__testmultiplegenomes.RAST.CDS.3020

24. Fructose-Bisphosphate Aldolase, EC 4.1.2.13
   D-Fructose 1,6-bisphosphate <=> Dihydroxyacetone phosphate + Glyceraldehyde 3-phosphate  (cytosol)
   Genes: Sphingomonas_sp._MAG_01__testmultiplegenomes.RAST.CDS.1287

25. Triose-Phosphate Isomerase, EC 5.3.1.1
   Dihydroxyacetone phosphate <=> Glyceraldehyde 3-phosphate  (cytosol)
   Genes: Sphingomonas_sp._MAG_01__testmultiplegenomes.RAST.CDS.2213

26. Glyceraldehyde-3-Phosphate Dehydrogenase, EC 1.2.1.12, 1.2.1.59
   Glyceraldehyde 3-phosphate + NAD+ + phosphate <=> 3-Phospho-D-glyceroyl phosphate + H+ + NADH  (cytosol)
   Genes: Sphingomonas_sp._MAG_01__testmultiplegenomes.RAST.CDS.1281 or Sphingomonas_sp._MAG_01__testmultiplegenomes.RAST.CDS.2457

27. Phosphoglycerate Kinase, EC 2.7.2.3
   3-Phospho-D-glycerate + ATP <=> 3-Phospho-D-glyceroyl phosphate + ADP  (cytosol)
   Genes: Sphingomonas_sp._MAG_01__testmultiplegenomes.RAST.CDS.1283

28. Fructose-Bisphosphatase, EC 3.1.3.11
   D-Fructose 1,6-bisphosphate + H2O => D-Fructose 6-phosphate + phosphate  (cytosol)
   Genes: Sphingomonas_sp._MAG_01__testmultiplegenomes.RAST.CDS.1549 or Sphingomonas_sp._MAG_01__testmultiplegenomes.RAST.CDS.170

29. glucose-1-phosphate adenylyltransferase, EC 2.7.7.27
   ATP + D-Glucose 1-phosphate + H+ => ADP alpha-D-glucoside(2-) + Diphosphate  (cytosol)
   Genes: Sphingomonas_sp._MAG_01__testmultiplegenomes.RAST.CDS.2178 or Sphingomonas_sp._MAG_01__testmultiplegenomes.RAST.CDS.3902

30. Phosphoglycerate Mutase, EC 5.4.2.1, 5.4.2.11, 5.4.2.12
   D-Glycerate 2-phosphate <=> 3-Phospho-D-glycerate  (cytosol)
   Genes: Sphingomonas_sp._MAG_01__testmultiplegenomes.RAST.CDS.1568

Genes: Sphingomonas_sp._MAG_01__testmultiplegenomes.RAST.CDS.3436, Sphingomonas_sp._MAG_01__testmultiplegenomes.RAST.CDS.1895, Sphingomonas_sp._MAG_01__testmultiplegenomes.RAST.CDS.3372, Sphingomonas_sp._MAG_01__testmultiplegenomes.RAST.CDS.2269, Sphingomonas_sp._MAG_01__testmultiplegenomes.RAST.CDS.711, Sphingomonas_sp._MAG_01__testmultiplegenomes.RAST.CDS.3811, Sphingomonas_sp._MAG_01__testmultiplegenomes.RAST.CDS.1192, Sphingomonas_sp._MAG_01__testmultiplegenomes.RAST.CDS.1200, Sphingomonas_sp._MAG_01__testmultiplegenomes.RAST.CDS.3329, Sphingomonas_sp._MAG_01__testmultiplegenomes.RAST.CDS.1287, Sphingomonas_sp._MAG_01__testmultiplegenomes.RAST.CDS.1549, Sphingomonas_sp._MAG_01__testmultiplegenomes.RAST.CDS.170, Sphingomonas_sp._MAG_01__testmultiplegenomes.RAST.CDS.3770, Sphingomonas_sp._MAG_01__testmultiplegenomes.RAST.CDS.2604, Sphingomonas_sp._MAG_01__testmultiplegenomes.RAST.CDS.1099, Sphingomonas_sp._MAG_01__testmultiplegenomes.RAST.CDS.1281, Sphingomonas_sp._MAG_01__testmultiplegenomes.RAST.CDS.2457, Sphingomonas_sp._MAG_01__testmultiplegenomes.RAST.CDS.2178, Sphingomonas_sp._MAG_01__testmultiplegenomes.RAST.CDS.3902, Sphingomonas_sp._MAG_01__testmultiplegenomes.RAST.CDS.70, Sphingomonas_sp._MAG_01__testmultiplegenomes.RAST.CDS.2518, Sphingomonas_sp._MAG_01__testmultiplegenomes.RAST.CDS.3663, Sphingomonas_sp._MAG_01__testmultiplegenomes.RAST.CDS.3969, Sphingomonas_sp._MAG_01__testmultiplegenomes.RAST.CDS.1704, Sphingomonas_sp._MAG_01__testmultiplegenomes.RAST.CDS.1296, Sphingomonas_sp._MAG_01__testmultiplegenomes.RAST.CDS.115, Sphingomonas_sp._MAG_01__testmultiplegenomes.RAST.CDS.1694, Sphingomonas_sp._MAG_01__testmultiplegenomes.RAST.CDS.3966, Sphingomonas_sp._MAG_01__testmultiplegenomes.RAST.CDS.1283, Sphingomonas_sp._MAG_01__testmultiplegenomes.RAST.CDS.1568, Sphingomonas_sp._MAG_01__testmultiplegenomes.RAST.CDS.2180, Sphingomonas_sp._MAG_01__testmultiplegenomes.RAST.CDS.1968, Sphingomonas_sp._MAG_01__testmultiplegenomes.RAST.CDS.2573, Sphingomonas_sp._MAG_01__testmultiplegenomes.RAST.CDS.3020, Sphingomonas_sp._MAG_01__testmultiplegenomes.RAST.CDS.2213

Subsystem: Glycolysis/gluconeogenesis